succinate to plastoquinol oxidase in an organism or community that the file does not name
Subsystem of GCA_900637515.1 (dienerlab/2026_strain_course), a genome-scale metabolic model of an organism or community that the file does not name. It holds 7 reactions and 1 gene.

reaction | equation | compartment | EC | gene rule | PMID
fumarate reductase | Fumarate + Menaquinol 8 → Succinate + Menaquinone 8 | cytosol | 1.3.5.1 | LR134375_1_1789 | -
fumarate reductase complex (i.e. FRD, involved in anaerobic respiration, repressed in aerobic respiration) | Succinate + Ubiquinone-8 → Fumarate + Ubiquinol-8 | cytosol | 1.3.5.1 | LR134375_1_1789 | -
fumarate reductase | Fumarate + 2-Demethylmenaquinol 8 → Succinate + 2-Demethylmenaquinone 8 | cytosol | 1.3.5.1 | LR134375_1_1789 | -
Succinic dehydrogenase | Succinate + Ubiquinone-6 → Fumarate + Ubiquinol-6 | cytosol | 1.3.5.1 | LR134375_1_1789 | -
fumarate reductase | Fumarate + Menaquinol6 → Succinate + Menaquinone6 | cytosol | 1.3.5.1 | LR134375_1_1789 | -
succinate dehydrogenase (menaquinol 7:0 proton) | Fumarate [cytosol] + mql7 [extracellular space] ⇌ Succinate [cytosol] + Menaquinone 7 [extracellular space] | several | 1.3.5.1 | LR134375_1_1789 | -
succinate dehydrogenase (methylmenaquinol 7: 0proton) | Fumarate [cytosol] + methymenaquinol 7 [extracellular space] → Succinate [cytosol] + methylmenaquinone 7 [extracellular space] | several | 1.3.5.1 | LR134375_1_1789 | -